One subsystem of KBase model GCF_000185805.1, a genome-scale metabolic model of Thermovibrio ammonificans HB-1: 7 reactions and 4 genes.
The model file names no subsystems; reactions are grouped by the subsystem or pathway that their identifiers have in BiGG, VMH, KEGG or MetaCyc, so a group may be only a fragment of its pathway.

- H2O + Bactoprenyl diphosphate -> Phosphate + 2 H+ + Undecaprenylphosphate in the cytosol. Undecaprenyl-diphosphate phosphohydrolase (EC 3.6.1.27), encoded by THEAM_RS04975. KEGG R05627.
- Undecaprenylphosphate + UDPMurAc(oyl-L-Ala-D-gamma-Glu-L-Lys-D-Ala-D-Ala) <-> UMP + MurAc(oyl-L-Ala-D-gamma-Glu-L-Lys-D-Ala-D-Ala)-diphospho- undecaprenol in the cytosol. UDPMurAc(oyl-L-Ala-D-gamma-Glu-L-Lys-D-Ala-D-Ala):undecaprenyl-phosphate phospho-N-acetylmuramoyl-pentapeptide-transferase (EC 2.7.8.13), encoded by THEAM_RS02345. KEGG R05629.
- Undecaprenylphosphate + UDP-N-acetylmuramoyl-L-alanyl-D-glutamyl-6-carboxy-L-lysyl-D-alanyl- D-alanine <-> UMP + Undecaprenyl-diphospho-N-acetylmuramoyl-L-alanyl-D-glutamyl-meso-2-6-diaminopimeloyl-D-alanyl-D-alanine in the cytosol. UDP-N-acetylmuramoyl-L-alanyl-gamma-D-glutamyl-meso-2,6-diaminopimeloyl-D-alanyl-D-alanine:undecaprenyl-phosphate phospho-N-acetylmuramoyl-pentapeptide-transferase (EC 2.7.8.13), encoded by THEAM_RS02345. KEGG R05630.
- UDP-N-acetylglucosamine + Undecaprenyl-diphospho-N-acetylmuramoyl-L-alanyl-D-glutamyl-meso-2-6-diaminopimeloyl-D-alanyl-D-alanine <-> UDP + Undecaprenyl-diphospho-N-acetylmuramoyl--N-acetylglucosamine-L-ala-D-glu-meso-2-6-diaminopimeloyl-D-ala-D-ala in the cytosol. UDP-N-acetyl-D-glucosamine:undecaprenyl-diphospho-N-acetylmuramoyl-L-alanyl-gamma-D-glutamyl-meso-2,6-diaminopimeloyl-D-alanyl-D-alanine 4-beta-N-acetylglucosaminlytransferase (EC 2.4.1.227), encoded by THEAM_RS04825. KEGG R05032.
- ATP + NH3 + Undecaprenyl-diphospho-N-acetylmuramoyl--N-acetylglucosamine-L-ala-D-glu-meso-2-6-diaminopimeloyl-D-ala-D-ala -> ADP + Phosphate + H+ + Undecaprenyl-diphospho-N-acetylmuramoyl-(N-acetylglucosamine)-L-alanyl-D-glutaminyl-meso-2,6-diaminopimeloyl-D-alanyl-D-alanine in the cytosol. Undecaprenyl-diphospho-N-acetylmuramoyl-(N-acetylglucosamine)- (EC 6.3.1.2), encoded by THEAM_RS03195.
- UDP-N-acetylglucosamine + MurAc(oyl-L-Ala-D-gamma-Glu-L-Lys-D-Ala-D-Ala)-diphospho- undecaprenol <-> UDP + Undecaprenyl-diphospho-N-acetylmuramoyl-(N-acetylglucosamine)-L-alanyl-gamma-D-glutamyl-L-lysyl-D-alanyl-D-alanine in the cytosol. UDP-N-acetyl-D-glucosamine:N-acetyl-alpha-D-muramyl(oyl-L-Ala-gamma-D-Glu-L-Lys-D-Ala-D-Ala)-diphosphoundecaprenol 4-beta-N-acetylglucosaminlytransferase (EC 2.4.1.227), encoded by THEAM_RS04825. KEGG R05662.
- ATP + NH3 + Undecaprenyl-diphospho-N-acetylmuramoyl-(N-acetylglucosamine)-L-alanyl-gamma-D-glutamyl-L-lysyl-D-alanyl-D-alanine -> ADP + Phosphate + H+ + Undecaprenyl-diphospho-N-acetylmuramoyl-(N-acetylglucosamine)-L-alanyl-D-isoglutaminyl-L-lysyl-D-alanyl-D-alanine in the cytosol. Undecaprenyl-diphospho-N-acetylmuramoyl-(N-acetylglucosamine)-L-alanyl-gamma-D-glutamyl-L-lysyl-D-alanyl-D-alanine:ammonia ligase (ADP-forming) (EC 6.3.5.-), encoded by THEAM_RS03195. KEGG R05030.

Subsystem: Peptidoglycan biosynthesis